One subsystem of AGORA2 Escherichia coli 2731150, a genome-scale metabolic model of Escherichia coli 2731150, version 2.01: 18 reactions and 33 genes.

reaction | equation | compartment | EC | gene rule | PMID
N-Acetylneuraminate lyase | N-acetylneuraminate => N-acetyl-D-mannosamine + Pyruvate | cytosol | 4.1.3.3 | (WP_000224714.1 or EC2731150_RS20320) or (EC2731150_RS20320 or WP_000224714.1) | -
N-Acetyl-D-Mannosamine Kinase | N-acetyl-D-mannosamine + ATP => N-acetyl-D-mannosamine 6-phosphate(2-) + ADP + H+ | cytosol | 2.7.1.60 | EC2731150_RS20305 or WP_000209011.1 | -
N-acetylmannosamine 6-phosphate epimerase | N-acetyl-D-mannosamine 6-phosphate(2-) <=> N-acetyl-D-glucosamine 6-phosphate(2-) | cytosol | 5.1.3.9 | EC2731150_RS20310 or WP_001331661.1 | -
Phosphoacetylglucosamine Mutase | N-acetyl-D-glucosamine 6-phosphate(2-) <=> N-Acetyl-D-glucosamine 1-phosphate | cytosol | 5.4.2.3 | WP_000816480.1 or EC2731150_RS26725 | -
UDP-N-Acetylglucosamine Diphosphorylase | N-Acetyl-D-glucosamine 1-phosphate + H+ + UTP => Diphosphate + UDP-N-acetyl-alpha-D-glucosamine(2-) | cytosol | 2.7.7.23 | 1116007.3.4637_5_4.peg | -
UDP-N-acetylglucosamine 2-epimerase | UDP-N-acetyl-alpha-D-glucosamine(2-) <=> UDP-N-acetyl-D-mannosamine | cytosol | 5.1.3.14 | EC2731150_RS13400 or WP_000734419.1 or WP_024169878.1 or EC2731150_RS23550 | -
UDP-N-acetyl-D-mannosamine oxidoreductase | H2O + 2 NAD+ + UDP-N-acetyl-D-mannosamine => 3 H+ + 2 NADH + UDP-N-acetyl-D-mannosaminouronate | cytosol | 1.1.1.336 | WP_000006621.1 or EC2731150_RS23555 | -
UDP-N-acetyl-D-glucosamine 2-epimerase (Hydrolysis) | H2O + UDP-N-acetyl-alpha-D-glucosamine(2-) <=> N-acetyl-D-mannosamine + H+ + UDP | cytosol | 3.2.1.183, 5.1.3.14, 5.1.3.7 | WP_000734419.1 or EC2731150_RS13400 or EC2731150_RS23550 or WP_024169878.1 | -
N-Acetyl-D-mannosamine 6-phosphate hydrolase | N-acetyl-D-mannosamine + phosphate <=> N-acetyl-D-mannosamine 6-phosphate(2-) + H2O | cytosol | - | WP_001299673.1 | -
UDP-N-Acetylglucosamine 4-Epimerase | UDP-N-acetyl-alpha-D-glucosamine(2-) <=> UDP-N-acetyl-D-galactosamine(2-) | cytosol | 5.1.3.7 | EC2731150_RS05940 or (EC2731150_RS05940 or WP_001265438.1) | -
UDP-N-acetylglucosamine acyltransferase | (R)-3-Hydroxytetradecanoyl-[acyl-carrier protein] + UDP-N-acetyl-alpha-D-glucosamine(2-) <=> acyl carrier protein + UDP-3-O-(3-hydroxytetradecanoyl)-N-acetylglucosamine | cytosol | 2.3.1.129 | WP_000565966.1 or EC2731150_RS02810 | -
UDP-N-acetylglucosamine 1-carboxyvinyltransferase (EC 2.5.1.7) | Phosphoenolpyruvate + UDP-N-acetyl-alpha-D-glucosamine(2-) <=> phosphate + UDP-N-acetyl-3-O-(1-carboxyvinyl)-D-glucosamine | cytosol | 2.5.1.7 | EC2731150_RS20160 or WP_000357259.1 | -
N-Acetylglucosamine-6-Phosphate Deacetylase | N-acetyl-D-glucosamine 6-phosphate(2-) + H2O => Acetate + D-Glucosamine 6-phosphate | cytosol | 3.5.1.25 | EC2731150_RS05440 or WP_024169798.1 or WP_001531365.1 or WP_001396916.1 | -
Glucosamine-6-Phosphate Deaminase | D-Glucosamine 6-phosphate + H2O => D-Fructose 6-phosphate + Ammonium | cytosol | 3.5.99.6 | WP_001734971.1 or WP_001735897.1 or EC2731150_RS05445 | -
Glutamine-Fructose-6-Phosphate Transaminase | D-Fructose 6-phosphate + L-glutamine => D-Glucosamine 6-phosphate + L-glutamate | cytosol | 2.6.1.16 | 1116007.3.4636.peg | -
Hexosaminidase | N,N-diacetylchitobiose + H2O <=> 2 N-acetyl-D-glucosamine | cytosol | 3.2.1.52 | WP_000529320.1 | -
UDPglucosamine 4-epimerase | UDP-glucosamine <=> UDP-galactosamine | cytosol | - | WP_001265438.1 or EC2731150_RS05940 | -
Hexokinase (D-Glucosamine:ATP) | ATP + D-Glucosamine => ADP + D-Glucosamine 6-phosphate + H+ | cytosol | 2.7.1.1, 2.7.1.8 | EC2731150_RS14280 or WP_001735456.1 | -

Subsystem: Aminosugar metabolism